SRR9275512.asm1 (Gibbons-Lab/2021_microbiome_course_data): Xylan Metabolism
Organism: an organism or community that the file does not name
4 reactions and 2 genes.
The model file names no subsystems; reactions are grouped by the subsystem or pathway that their identifiers have in BiGG, VMH, KEGG or MetaCyc, so a group may be only a fragment of its pathway.

reaction | equation | compartment | EC | gene rule | PMID
Alpha-glucuronidase, de-branching xylan | H2O + Xylan (4 backbone units, 1 glcur side chain) ⇌ D-Glucuronate + Xylotetraose | cytosol | - | - | -
Exo-xylosidase | 3 H2O + Xylotetraose ⇌ 4 D-Xylose | cytosol | - | k141_37_10 or k141_37_4 | -
Exo-xylosidase | 2 H2O + Xylotriose ⇌ 3 D-Xylose | cytosol | - | k141_37_10 or k141_37_4 | -
Exo-xylosidase | H2O + Xylobiose ⇌ 2 D-Xylose | cytosol | - | k141_37_10 or k141_37_4 | -